Lactobacillus casei 12A (Tjmoutinho/Lactobacillus): Exchange and demand reactions
Organism: Lacticaseibacillus casei 12A
106 reactions.

Boundary reactions, extracellular, both ways: H+; L-methionine R-oxide; Pb; Glycine; L-alanylglycine; ala-L-Thr-L; ala-L-glu-L; Salicin; Cd2+; GLUM; D-Fructose; Glycerol-3-phosphate; H2O; Cu2+; D-Mannitol; Cys-Gly; GLCN; NH3; hexanesulfonate; Fe2+; Maltose; Glycerol; Gly-Met; Phosphate; L-Methionine; Choline sulfate; Zn2+; Choline; ala-L-asp-L; Sucrose; Melibiose; ethanesulfonate; Dulcose; Taurine; 2-keto-3-deoxygluconate; Gly-Phe; D-Serine; L-Serine; D-Methionine; N-Acetyl-D-glucosamine; Butyro-betaine; Gly-Cys; Ursin; XAN; Gly-Gln; Riboflavin; Amylotriose; Sorbitol; D-Alanine; Mg; D-Mannose; Thyminose; Isethionate; butanesulfonate; L-Lysine; BET; Gly-Tyr; fe3; Na+; Mn2+; Co2+; ARSENOBETAINE; L-Methionine S-oxide; Hg2+; Ala-Leu; L-Cysteate; gly-asp-L; D-Glucose; MOPS; TRHL; D-Ribose; crotonobetaine; Sulfoacetate; gly-pro-L; Maltohexaose; Gly-Leu; BIOT; O2; gly-glu-L; methanesulfonate; Ala-Gln; Uracil; L-Glutamine; met-L-ala-L; gly-asn-L; K+; Ala-His; Thiamin; CELB; L-Inositol; CO2; Heme; Folate; Sulfate; L-Valine; Cl-; PAN; L-Tryptophan; Nicotinamide ribonucleotide; L-Isoleucine; Spermidine; ocdca; L-Arginine; Ca2+; Menaquinone 7.
Boundary reactions, cytosol, both ways: Biomass.